One subsystem of Path2Models BMID000000140906, a genome-scale metabolic model of Corynebacterium diphtheriae (strain CDCE 8392): 14 reactions and 15 genes.
The model assigns no subsystems; reactions are grouped by the KEGG pathway of their KEGG reaction, so a group may be only a fragment of its pathway. Arrows are two-way because the pipeline did not curate directions.

- H2O + 1,4-dihydroxy-2-naphthoyl-CoA(4-) <=> H(+) + 4-(2'-carboxyphenyl)-4-oxobutyryl-CoA in the intracellular. 4-(2-carboxyphenyl)-4-oxobutanoyl-CoA dehydratase (cyclizing) (EC 4.1.3.36), encoded by CDCE8392_0373 or MetaCyc_GHJP_386_MONOMER.
- diphosphate(3-) + AMP + 4-(2'-carboxyphenyl)-4-oxobutyryl-CoA <=> CoA + 2-succinatobenzoate + ATP in the intracellular. O-Succinylbenzoate:CoA ligase (AMP-forming) (EC 6.2.1.26), encoded by CDCE8392_0372 or MetaCyc_GHJP_385_MONOMER.
- 2-succinatobenzoate + H2O <=> (1R,6R)-2-(3-carboxylatopropanoyl)-6-hydroxycyclohexa-2,4-diene-1-carboxylate in the intracellular. (1R,6R)-6-hydroxy-2-succinylcyclohexa-2,4-diene-1-carboxylate hydrolyase (2-succinylbenzoate-forming) (EC 4.2.1.113), encoded by CDCE8392_0374 or MetaCyc_GHJP_387_MONOMER.
- (1R,6R)-2-(3-carboxylatopropanoyl)-6-hydroxycyclohexa-2,4-diene-1-carboxylate + pyruvate <=> 2-succinyl-5-enolpyruvyl-6-hydroxy-3-cyclohexene-1-carboxylate in the intracellular. 2-succinyl-6-hydroxy-2,4-cyclohexadiene-1-carboxylate synthase (EC 4.2.99.20), no gene assigned.
- H(+) + 2-oxoglutarate + isochorismate(2-) <=> CO(2) + 2-succinyl-5-enolpyruvyl-6-hydroxy-3-cyclohexene-1-carboxylate in the intracellular. 2-succinyl-5-enolpyruvyl-6-hydroxy-3-cyclohexene-1-carboxylate synthase (EC 2.2.1.9), encoded by CDCE8392_0375 or MetaCyc_GHJP_388_MONOMER.
- 1,4-dihydroxy-2-naphthoate + all-trans-Octaprenyl diphosphate <=> diphosphate(3-) + CO(2) + 2-Demethylmenaquinone in the intracellular. all-trans-polyprenyl diphosphate:1,4-dihydroxy-2-naphthoate polyprenyltransferase (EC 2.5.1.74), encoded by CDCE8392_0370.
- H(+) + S-adenosyl-L-homocysteine + Menaquinone <=> S-adenosyl-L-methionine + 2-Demethylmenaquinone in the intracellular. S-adenosyl-L-methione:demethylmenaquinone methyltransferase (EC 2.1.1.163), encoded by CDCE8392_0377.
- H(+) + Phylloquinone + S-adenosyl-L-homocysteine <=> S-adenosyl-L-methionine + demethylphylloquinone in the intracellular. R06859 (EC 2.1.1.163), encoded by CDCE8392_0377.
- 1,4-dihydroxy-2-naphthoate + Phytyl diphosphate <=> diphosphate(3-) + CO(2) + demethylphylloquinone in the intracellular. R06858 (EC 2.5.1.-), encoded by CDCE8392_0370.
- S-adenosyl-L-homocysteine + 2-Polyprenyl-3-methyl-6-methoxy-1,4-benzoquinone <=> S-adenosyl-L-methionine + 2-Polyprenyl-6-methoxy-1,4-benzoquinone in the intracellular. R08774 (EC 2.1.1.201), encoded by CDCE8392_0377.
- H(+) + S-adenosyl-L-homocysteine + 2-Octaprenyl-3-methyl-6-methoxy-1,4-benzoquinone <=> S-adenosyl-L-methionine + 6-methoxy-2-octaprenyl-1,4-benzoquinone in the intracellular. methyltransferase (EC 2.1.1.163, 2.1.1.201), encoded by CDCE8392_0377.
- chorismate(2-) <=> isochorismate(2-) in the intracellular. chorismate hydroxymutase (EC 5.4.4.2, 5.4.99.6), encoded by CDCE8392_1016 or MetaCyc_GHJP_1038_MONOMER.
- 2-oxoglutarate + L-tyrosine zwitterion <=> 3-(4-hydroxyphenyl)pyruvate + L-glutamate in the intracellular. L-tyrosine:2-oxoglutarate aminotransferase (EC 2.6.1.1, 2.6.1.5, 2.6.1.57, 2.6.1.9), encoded by CDCE8392_0135 or CDCE8392_1473 or CDCE8392_1577.
- H2O + 1,4-dihydroxy-2-naphthoyl-CoA(4-) <=> H(+) + CoA + 1,4-dihydroxy-2-naphthoate in the intracellular. 1,4-dihydroxy-2-naphthoyl-CoA hydrolase (EC 3.1.2.28), no gene assigned.

Subsystem: Ubiquinone and other terpenoid-quinone biosynthesis